Histidine metabolism in an organism or community that the file does not name
Subsystem of 1475-2859-12-118-s6 (pvilaca/metabolicmodels), a genome-scale metabolic model of an organism or community that the file does not name. It holds 14 reactions and 16 genes.

- ATP + 5-Phospho-alpha-D-ribose 1-diphosphate => Diphosphate + 1-(5-Phosphoribosyl)-ATP in the cytosol. ATP phosphoribosyltransferase (EC 2.4.2.17), encoded by CLJU_c11670.
- H2O + 1-(5-Phosphoribosyl)-ATP => H+ + Diphosphate + 1-(5-Phosphoribosyl)-AMP in the cytosol. phosphoribosyl-ATP pyrophosphatase (EC 3.6.1.31), encoded by CLJU_c11750.
- H2O + 1-(5-Phosphoribosyl)-AMP => 1-(5-Phosphoribosyl)-5-[(5-phosphoribosylamino)methylideneamino]imidazole-4-carboxamide in the cytosol. phosphoribosyl-AMP cyclohydrolase (EC 3.5.4.19), encoded by CLJU_c11740.
- 1-(5-Phosphoribosyl)-5-[(5-phosphoribosylamino)methylideneamino]imidazole-4-carboxamide <=> 5-[(5-phospho-1-deoxyribulos-1-ylamino)methylideneamino]-1-(5-phosphoribosyl)imidazole-4-carboxamide in the cytosol. 1-(5-phosphoribosyl)-5-[(5-phosphoribosylamino)methylideneamino)imidazole-4-carboxamide isomerase (EC 5.3.1.16), encoded by CLJU_c11710.
- L-Glutamine + 5-[(5-phospho-1-deoxyribulos-1-ylamino)methylideneamino]-1-(5-phosphoribosyl)imidazole-4-carboxamide => 5-Amino-1-(5-Phospho-D-ribosyl)imidazole-4-carboxamide + D-erythro-1-(Imidazol-4-yl)glycerol 3-phosphate + L-Glutamate + H+ in the cytosol. Imidazole-glycerol-3-phosphate synthase (EC 2.4.2.-, 4.1.3.-, 4.3.2.), encoded by CLJU_c11700 and CLJU_c11730.
- D-erythro-1-(Imidazol-4-yl)glycerol 3-phosphate => H2O + 3-(Imidazol-4-yl)-2-oxopropyl phosphate in the cytosol. imidazoleglycerol-phosphate dehydratase (EC 4.2.1.19), encoded by CLJU_c11690.
- L-Glutamate + 3-(Imidazol-4-yl)-2-oxopropyl phosphate => 2-Oxoglutarate + L-Histidinol phosphate in the cytosol. histidinol-phosphate transaminase (EC 2.6.1.9), encoded by CLJU_c11720.
- H2O + L-Histidinol phosphate => L-Histidinol + Phosphate in the cytosol. histidinol-phosphatase (EC 3.1.3.15), encoded by CLJU_c11810.
- H2O + L-Histidinol + 2 NAD+ => 3 H+ + L-Histidine + 2 NADH in the cytosol. histidinol dehydrogenase (EC 1.1.1.23), encoded by CLJU_c11680.
- L-Histidine => Ammonium + Urocanate in the cytosol. histidase, encoded by CLJU_c21460 or CLJU_c32840.
- H2O + Urocanate => 4-Imidazolone-5-propanoate in the cytosol. urocanase (EC 4.2.1.49), encoded by CLJU_c21480.
- 4-Imidazolone-5-propanoate + H2O => N-Formimidoyl-L-glutamate + H+ in the cytosol. imidazolonepropionase (EC 3.5.2, 3.5.2.7), encoded by CLJU_c21470.
- N-Formimidoyl-L-glutamate + H+ + H2O => Formamide + L-Glutamate in the cytosol. formimidoylglutamase (EC 3.5.3.8), encoded by CLJU_c21420.
- N-Formyl-L-glutamate + H2O => Formate + L-Glutamate + 2 H+ in the cytosol. N-Formyl-L-glutamate amidohydrolase (EC 3.5.1.68), encoded by CLJU_c24450.